AGORA 1.03 Enterococcus avium ATCC 14025: genome-scale metabolic model of Enterococcus avium ATCC 14025
AGORA reconstructs the metabolism of human gut microbes semi-automatically (Magnusdottir et al. 2017, PMID 27893703).

The model has 1388 reactions, 1181 metabolites and 1273 genes. Metabolites by compartment: cytosol 1022, extracellular space 159.

Subsystems (reactions, genes):
- Transport, extracellular: 171, 307
- Exchange/demand reaction: 166, 121
- Glycerophospholipid metabolism: 158, 29
- Fatty acid synthesis: 101, 10
- Nucleotide interconversion: 77, 48
- Cell wall biosynthesis: 73, 33
- Glycolysis/gluconeogenesis: 34, 98
- Vitamin B12 metabolism: 34, 43
- Arginine and proline metabolism: 27, 42
- Pentose phosphate pathway: 26, 69
- Valine, leucine, and isoleucine metabolism: 24, 20
- Methionine and cysteine metabolism: 24, 25
- Pyrimidine synthesis: 24, 18
- Glycine, serine, alanine, and threonine metabolism: 21, 36
- Pyruvate metabolism: 20, 57
- Folate metabolism: 20, 14
- Peptide metabolism: 18, 8
- Pyrimidine catabolism: 16, 9
- Fructose and mannose metabolism: 16, 46
- Histidine metabolism: 15, 16
- Aminosugar metabolism: 14, 18
- Vitamin B2 metabolism: 14, 14
- Starch and sucrose metabolism: 14, 24
- NAD metabolism: 14, 11
- Pentose and glucuronate interconversions: 13, 33
- Reactions with no subsystem: 13, 23
- CoA synthesis: 12, 15
- Galactose metabolism: 11, 22
- Tryptophan metabolism: 11, 9
- Purine synthesis: 11, 13
- Phenylalanine metabolism: 11, 22
- Purine catabolism: 10, 14
- Alanine and aspartate metabolism: 10, 17
- Vitamin B6 metabolism: 9, 17
- Citric acid cycle: 9, 8
- Ubiquinone and other terpenoid-quinone biosynthesis: 9, 8
- Thiamine metabolism: 9, 12
- Propanoate metabolism: 8, 19
- Glyoxylate and dicarboxylate metabolism: 8, 9
- Urea cycle: 7, 10
- Glutamate metabolism: 7, 13
- Lysine metabolism: 6, 6
- Squalene and cholesterol synthesis: 6, 10
- Fatty acid oxidation: 5, 4
- Terpenoid backbone biosynthesis: 5, 5
- Unassigned: 5, 5
- Tyrosine metabolism: 4, 12
- beta-Alanine metabolism: 4, 3
- Nucleotide salvage pathway: 4, 4
- Glutathione metabolism: 4, 10
- Bile acid metabolism: 4, 2
- Inositol phosphate metabolism: 4, 4
- Butanoate metabolism: 3, 4
- Heme synthesis: 3, 5
- Tetrahydrobiopterin metabolism: 3, 2
- Cholesterol metabolism: 3, 4
- Nitrogen metabolism: 3, 3
- Selenoamino acid metabolism: 3, 5
- Benzoate degradation: 2, 3
- Biotin metabolism: 2, 3
- Others: 2, 1
- Nucleotide sugar metabolism: 2, 3
- Lipopolysaccharide biosynthesis: 2, 4
- Plant polysaccharide degradation: 2, 5
- ROS detoxification: 2, 4
- Sulfur metabolism: 2, 7
- Methane metabolism: 1, 2
- Phosphonate and phosphinate metabolism: 1, 1
- Ascorbate and aldarate metabolism: 1, 2
- tRNA Charging: 1, 2
- Biosynthesis of siderophore group nonribosomal peptides: 1, 1
- O-Glycan degradation: 1, 7
- Aminophosphonate metabolism: 1, 1
- Oxidative phosphorylation: 1, 1
- Miscellaneous: 1, 0
- Vitamin A metabolism: 1, 9
- Lipoate metabolism: 1, 2
- Carbon fixation in photosynthetic organisms: 1, 1
- CoA catabolism: 1, 1
- Bile acid synthesis: 1, 9

Biomass reaction biomass117: 0.0079397 10-Formyltetrahydrofolate + 0.0079397 2-Demethylmenaquinone 8 + 0.0079397 5-Methyltetrahydrofolate + 0.0079397 acyl carrier protein + 0.0018061 Peptidoglycan polymer (n subunits) + 0.0079397 Adenosylcobalamin + 0.0018061 Anteisoheptadecanoyllipoteichoic acid (n=24), linked, unsubstituted + 0.0018061 Anteisoheptadecanoyllipoteichoic acid (n=24), linked, N-acetyl-D-glucosamine + 0.0018061 Anteisoheptadecanoyllipoteichoic acid (n=24), linked, D-alanine substituted + 0.0018061 Anteisoheptadecanoyllipoteichoic acid (n=24), linked, glucose substituted + 0.26756 L-alanine + 0.0079397 S-Adenosyl-L-methionine + 0.1934 L-argininium(1+) + 0.14833 L-asparagine + 0.14833 L-aspartate(1-) + 41.2914 ATP + 0.0079397 calcium(2+) + 0.0079397 Chloride + 0.0085871 cardiolipin (tetraoctadecanoyl, n-C18:0) + 0.0085871 cardiolipin (14-methyl-hexadecanoyl, anteiso-C17) + 0.0085871 cardiolipin (15-methyl-hexadecanoyl, iso-C17) + 0.0079397 Coenzyme A + 0.0079397 Co2+ + 0.026124 CTP + 0.0079397 Cu2+ + 0.056954 L-cysteine + 0.016403 dATP + 0.010473 dCTP + 0.010473 dGTP + DNA replication + 0.016403 dTTP + 0.0079397 Flavin adenine dinucleotide oxidized + 0.0079397 Fe2+ + 0.0079397 Fe3+ + 0.26101 L-glutamine + 0.26101 L-glutamate(1-) + 0.40933 Glycine + 0.0018061 glycerol teichoic acid (n=45), linked, unsubstituted + 0.0018061 glycerol teichoic acid (n=45), linked, D-ala substituted + 0.0018061 glycerol teichoic acid (n=45), linked, glucose substituted + 0.0079397 Reduced glutathione + 0.042403 GTP + 41.257 proton + 0.081948 L-histidine + 0.0018061 Isoheptadecanoyllipoteichoic acid (n=24), linked, unsubstituted + 0.0018061 Isoheptadecanoyllipoteichoic acid (n=24), linked, N-acetyl-D-glucosamine + 0.0018061 Isoheptadecanoyllipoteichoic acid (n=24), linked, D-alanine substituted + 0.0018061 Isoheptadecanoyllipoteichoic acid (n=24), linked, glucose substituted + 0.27043 L-isoleucine + 0.0079397 potassium + 0.34746 L-leucine + 0.3237 L-lysinium(1+) + 0.1135 L-methionine + 0.0079397 magnesium + 0.0079397 Mn2+ + 0.0079397 Menaquinone 8 + 0.0079397 Nicotinamide adenine dinucleotide + 0.0079397 Nicotinamide adenine dinucleotide phosphate + 0.0085871 phosphatidylethanolamine (dioctadecanoyl, n-C18:0) + 0.0085871 Phosphatidylethanolamine (14-methyl-hexadecanoyl, anteiso-C17) + 0.0085871 Phosphatidylethanolamine (15-methyl-hexadecanoyl, iso-C17) + 0.0085871 Phosphatidylglycerol (dioctadecanoyl, n-C18:0) + 0.0085871 Phosphatidylglycerol (14-methyl-hexadecanoyl, anteiso-C17) + 0.0085871 Phosphatidylglycerol (15-methyl-hexadecanoyl, iso-C17) + 0.17619 L-phenylalanine + 0.0079397 Protoheme + 0.16103 L-proline + Protein biosynthesis + 0.0079397 Putrescine + 0.0079397 Pyridoxal 5-phosphate + 0.0079397 Ubiquinone-8 + 0.0079397 Riboflavin + RNA transcription + 0.21675 L-serine + 0.0079397 Siroheme + 0.0079397 sulfate + 0.0079397 Spermidine + 0.0018061 Stearoyllipoteichoic acid (n=24), linked, unsubstituted + 0.0018061 Stearoyllipoteichoic acid (n=24), linked, N-acetyl-D-glucosamine + 0.0018061 Stearoyllipoteichoic acid (n=24), linked, D-alanine substituted + 0.0018061 Stearoyllipoteichoic acid (n=24), linked, glucose substituted + 0.0018061 minor teichoic acid (acetylgalactosamine glucose phosphate, n=30) + 0.0079397 5,6,7,8-Tetrahydrofolate + 0.0079397 Thiamine diphosphate + 0.18684 L-threonine + 0.054496 L-tryptophan + 0.11104 L-tyrosine + 0.0018061 Undecaprenyl diphosphate + 0.028225 UTP + 0.30772 L-valine + 0.0079397 Zinc => 0.0072242 Peptidoglycan polymer (n-1 subunits) + 41.257 ADP + 0.0079397 apoprotein + Produced biomass + 0.0079397 Cobinamide + 0.0079397 5,6-Dimethylbenzimidazole + 45.354 Water + 41.2491 hydrogenphosphate + 0.1849 Diphosphate